Folate Metabolism in Bittarella massiliensis GD6
Subsystem of EMBL GEMs Bittarella massiliensis GD6, a genome-scale metabolic model of Bittarella massiliensis GD6. It holds 8 reactions and 3 genes.
The model file names no subsystems; reactions are grouped by the subsystem or pathway that their identifiers have in BiGG, VMH, KEGG or MetaCyc, so a group may be only a fragment of its pathway.

1. Dihydrofolate reductase (DHFOR2)
   7,8-Dihydrofolate + NADP+ ⇌ NADPH + Folate  (cytosol)

2. Formate-tetrahydrofolate ligase (FTHFLi), EC 6.3.4.3
   ATP + Formate + 5,6,7,8-Tetrahydrofolate → 10-Formyltetrahydrofolate + ADP + Phosphate  (cytosol)
   Genes: WP_059005322.1

3. Methenyltetrahydrofolate cyclohydrolase (MTHFC), EC 3.5.4.9
   H2O + 5,10-Methenyltetrahydrofolate ⇌ 10-Formyltetrahydrofolate + H+  (cytosol)
   Genes: WP_059005322.1

4. Glycolaldehyde dehydrogenase (GCALDD), EC 1.2.1.21
   Glycolaldehyde + H2O + NAD+ → Glycolate + 2 H+ + NADH  (cytosol)
   Genes: WP_059003333.1

5. Methylenetetrahydrofolate dehydrogenase (NADP) (MTHFD), EC 1.5.1.5
   5,10-Methylenetetrahydrofolate + NADP+ ⇌ 5,10-Methenyltetrahydrofolate + NADPH  (cytosol)

6. 5,10-methylenetetrahydrofolate reductase (NADH) (MTHFR2), EC 1.5.1.20
   2 H+ + 5,10-Methylenetetrahydrofolate + NADH → 5-Methyltetrahydrofolate + NAD+  (cytosol)
   Genes: WP_059005073.1

7. 5,10-methylenetetrahydrofolate reductase (NADH) (MTHFR2_1), EC 1.5.1.20
   H+ + 5,10-Methylenetetrahydrofolate + NADH → 5-Methyltetrahydrofolate + NAD+  (cytosol)
   Genes: WP_059005073.1

8. 5 10 methylenetetrahydrofolatereductase  NADPH (MTHFR3), EC 1.5.1.20
   2 H+ + 5,10-Methylenetetrahydrofolate + NADPH → 5-Methyltetrahydrofolate + NADP+  (cytosol)
   Genes: WP_059005073.1